One subsystem of AGORA2 Bacillus cereus VD154, a genome-scale metabolic model of Bacillus cereus VD154, version 2.01: 3 reactions and 22 genes.

1. Superoxide Dismutase, EC 1.15.1.1
   2 proton + 2 superoxide → Hydrogen peroxide + O2  (cytosol)
   Genes: (IK5_RS28485 or IK5_RS19400) or IK5_RS12120 or IK5_RS22670
   KEGG R00275; MetaNetX MNXR104498

2. hydrogen peroxide reductase (thioredoxin), EC 1.11.1.7
   Hydrogen peroxide + Reduced thioredoxin → 2 Water + Oxidized thioredoxin  (cytosol)
   Genes: IK5_RS23060 or IK5_RS26420 or IK5_RS20590 or IK5_RS12550 or WP_000841307.1 or WP_001053289.1 or WP_000448612.1 or IK5_RS00510 or IK5_RS15935 or WP_000634886.1
   MetaNetX MNXR84323

3. Hydrogen-Peroxide:Hydrogen-Peroxide Oxidoreductase Ec:1.11.1.6
   2 Hydrogen peroxide → 2 Water + O2  (cytosol)
   Genes: (IK5_RS21985 or IK5_RS13675 or WP_001163196.1 or WP_001003612.1 or WP_001069182.1 or WP_000500358.1 or IK5_RS15515 or IK5_RS04655) or (WP_001003612.1 or WP_001163196.1 or IK5_RS13675 or IK5_RS21985 or IK5_RS04655 or IK5_RS15515 or WP_001069182.1 or WP_000500358.1)
   MetaNetX MNXR1045

Genes: IK5_RS28485, IK5_RS19400, IK5_RS12120, IK5_RS22670, IK5_RS23060, IK5_RS26420, IK5_RS20590, IK5_RS12550, WP_000841307.1, WP_001053289.1, WP_000448612.1, IK5_RS00510, IK5_RS15935, WP_000634886.1, IK5_RS21985, IK5_RS13675, WP_001163196.1, WP_001003612.1, WP_001069182.1, WP_000500358.1, IK5_RS15515, IK5_RS04655

Subsystem: ROS detoxification